Citrate cycle (TCA cycle) in Gardnerella vaginalis
Subsystem of 2702.154 (emmamglass/bacterialvaginosis_interactions), a genome-scale metabolic model of Gardnerella vaginalis. It holds 3 reactions and 3 genes.
The model file names no subsystems; reactions are grouped by the subsystem or pathway that their identifiers have in BiGG, VMH, KEGG or MetaCyc, so a group may be only a fragment of its pathway.
The model names genes by KEGG entries, such as ccv:CCV52592_0433. These are probably homologs, not this organism's own genes.

reaction | equation | compartment | EC | gene rule | PMID
Fumarate Hydratase | L-Malate ⇌ Fumarate + H2O | cytosol | 4.2.1.2 | ccv:CCV52592_0433 | -
Complex_II | Q + Succinate ⇌ QH2 + Fumarate | cytosol | 1.3.5.1 | gvh:HMPREF9231_0611 or gvg:HMPREF0421_20564 | -
Acetyl-Coa:Oxaloacetate C-Acetyltransferase (Thioester-Hydrolysing) | H2O + Acetyl-CoA + Oxaloacetate → Citrate + CoA + H+ | cytosol | 2.3.3.1, 2.3.3.16, 2.3.3.3 | - | -